Sterol Biosynthesis in Enterococcus casseliflavus EC20
Subsystem of EMBL GEMs Enterococcus casseliflavus EC20, a genome-scale metabolic model of Enterococcus casseliflavus EC20. It holds 6 reactions and 3 genes.
The model file names no subsystems; reactions are grouped by the subsystem or pathway that their identifiers have in BiGG, VMH, KEGG or MetaCyc, so a group may be only a fragment of its pathway.

1. Mevalonate kinase  atp, EC 2.7.1.36
   ATP + R Mevalonate -> ADP + H+ + R 5 Phosphomevalonate  (cytosol)
   Genes: WP_016609858.1

2. Phosphomevalonate kinase, EC 2.7.4.2
   ATP + R 5 Phosphomevalonate -> ADP + R 5 Diphosphomevalonate  (cytosol)
   Genes: WP_015510392.1

3. Diphosphomevalonate decarboxylase, EC 4.1.1.33
   ATP + R 5 Diphosphomevalonate -> ADP + CO2 + Isopentenyl diphosphate + Phosphate  (cytosol)
   Genes: WP_015510391.1

4. Mevalonate kinase  ctp, EC 2.7.1.36
   CTP + R Mevalonate -> CDP + H+ + R 5 Phosphomevalonate  (cytosol)
   Genes: WP_016609858.1

5. Mevalonate kinase  gtp, EC 2.7.1.36
   GTP + R Mevalonate -> GDP + H+ + R 5 Phosphomevalonate  (cytosol)
   Genes: WP_016609858.1

6. Mevalonate kinase  utp, EC 2.7.1.36
   UTP + R Mevalonate -> H+ + UDP + R 5 Phosphomevalonate  (cytosol)
   Genes: WP_016609858.1

Genes: WP_015510391.1, WP_016609858.1, WP_015510392.1